propanoate fermentation to 2-methylbutanoate in an organism or community that the file does not name
Subsystem of C_symbiosum (DriesClose/Validation-PaRMMoSaHN), a genome-scale metabolic model of an organism or community that the file does not name. It holds 28 reactions and 13 genes.

- CoA + 3-Oxoadipyl-CoA -> Acetyl-CoA + Succinyl-CoA in the cytosol. Succinyl-CoA:acetyl-CoA C-acyltransferase (EC 2.3.1.9, 2.3.1.16), encoded by NOEMGP_10645 or NOEMGP_14215 or NOEMGP_15040.
- Acetyl-CoA + Propionyl-CoA <-> CoA + 2-Methylacetoacetyl-CoA in the cytosol. acetyl-CoA:propanoyl-CoA 2-C-acetyltransferase (EC 2.3.1.9, 2.3.1.16), encoded by NOEMGP_10645 or NOEMGP_14215 or NOEMGP_15040.
- NAD + 2-methyl-3-hydroxy-butyryl-CoA <-> H+ + NADH + 2-Methylacetoacetyl-CoA in the cytosol. (2S,3S)-3-hydroxy-2-methylbutanoyl-CoA:NAD+ oxidoreductase (EC 1.1.1.178), no gene assigned.
- NAD + 3-Hydroxy-2-methyl-butyryl-CoA <-> 2 H+ + NADH + 2-Methylacetoacetyl-CoA in the cytosol. 3-hydroxy-2-methylbutyryl-CoA-dehydrogenase (EC 1.1.1.178), no gene assigned.
- Acetyl-CoA + Propionate <-> Acetate + Propionyl-CoA in the cytosol. Acetyl-CoA:propanoate CoA-transferase (EC 2.8.3.1), encoded by NOEMGP_10680.
- Acetate + Lactoyl-CoA <-> H+ + Acetyl-CoA + L-Lactate in the cytosol. rxn03798 (EC 2.8.3.1), encoded by NOEMGP_10680.
- Acetyl-CoA + Butyryl-CoA <-> CoA + 3-Oxohexanoyl-CoA in the cytosol. butanoyl-CoA:acetyl-CoA C-butanoyltransferase (EC 2.3.1.9, 2.3.1.16), encoded by NOEMGP_10645 or NOEMGP_14215 or NOEMGP_15040.
- Acetyl-CoA + Octanoyl-CoA <-> CoA + 3-Oxodecanoyl-CoA in the cytosol. Octanoyl-CoA:acetyl-CoA C-acyltransferase (EC 2.3.1.9, 2.3.1.16), encoded by NOEMGP_10645 or NOEMGP_14215 or NOEMGP_15040.
- Acetyl-CoA + Myristoyl-CoA <-> CoA + 3-Oxopalmitoyl-CoA in the cytosol. myristoyl-CoA:acetylCoA C-myristoyltransferase (EC 2.3.1.9, 2.3.1.16), encoded by NOEMGP_10645 or NOEMGP_14215 or NOEMGP_15040.
- Acetyl-CoA + Decanoyl-CoA <-> CoA + 3-Oxododecanoyl-CoA in the cytosol. Decanoyl-CoA:acetyl-CoA C-acyltransferase (EC 2.3.1.9, 2.3.1.16), encoded by NOEMGP_10645 or NOEMGP_14215 or NOEMGP_15040.
- Acetyl-CoA + Hexanoyl-CoA <-> CoA + 3-Oxooctanoyl-CoA in the cytosol. Hexanoyl-CoA:acetyl-CoA C-acyltransferase (EC 2.3.1.9, 2.3.1.16), encoded by NOEMGP_10645 or NOEMGP_14215 or NOEMGP_15040.
- CoA + Benzoyl acetyl-CoA <-> H+ + Acetyl-CoA + Benzoyl-CoA in the cytosol. rxn03796 (EC 2.3.1.9, 2.3.1.16), encoded by NOEMGP_10645 or NOEMGP_14215 or NOEMGP_15040.
- Acetyl-CoA + Acyl-CoA <-> CoA + 3-Oxoacyl-CoA in the cytosol. Acyl-CoA:acetyl-CoA C-acyltransferase (EC 2.3.1.9, 2.3.1.16), encoded by NOEMGP_10645 or NOEMGP_14215 or NOEMGP_15040.
- Acetyl-CoA + Lauroyl-CoA <-> CoA + 3-Oxotetradecanoyl-CoA in the cytosol. Lauroyl-CoA:acetyl-CoA C-acyltransferase (EC 2.3.1.9, 2.3.1.16), encoded by NOEMGP_10645 or NOEMGP_14215 or NOEMGP_15040.
- Acetyl-CoA + OPC6-CoA <-> CoA + 3-Oxo-OPC8-CoA in the cytosol. rxn07681 (EC 2.3.1.9, 2.3.1.16), encoded by NOEMGP_10645 or NOEMGP_14215 or NOEMGP_15040.
- Acetyl-CoA + OPC4-CoA <-> CoA + 3-Oxo-OPC6-CoA in the cytosol. rxn07685 (EC 2.3.1.9, 2.3.1.16), encoded by NOEMGP_10645 or NOEMGP_14215 or NOEMGP_15040.
- Acetyl-CoA + (+)-7-Isojasmonic acid CoA <-> CoA + 3-Oxo-OPC4-CoA in the cytosol. rxn07689 (EC 2.3.1.9, 2.3.1.16), encoded by NOEMGP_10645 or NOEMGP_14215 or NOEMGP_15040.
- Acetyl-CoA + (4Z,7Z,10Z,13Z,16Z,19Z)-Docosahexaenoyl-CoA <-> CoA + (6Z,9Z,12Z,15Z,18Z,21Z)-3-Oxotetracosahexa-6,9,12,15,18,21-enoyl-CoA in the cytosol. rxn07727 (EC 2.3.1.9, 2.3.1.16), encoded by NOEMGP_10645 or NOEMGP_14215 or NOEMGP_15040.
- Acetyl-CoA + (4Z,7Z,10Z,13Z,16Z)-Docosapentaenoyl-CoA <-> CoA + (6Z,9Z,12Z,15Z,18Z)-3-Oxotetracosapenta-6,9,12,15,18-enoyl-CoA in the cytosol. rxn07743 (EC 2.3.1.9, 2.3.1.16), encoded by NOEMGP_10645 or NOEMGP_14215 or NOEMGP_15040.
- CoA + 7-Methyl-3-oxo-6-octenoyl-CoA <-> Acetyl-CoA + 5-Methylhex-4-enoyl-CoA in the cytosol. 7-methyl-3-oxo-6-octenoyl-CoA:acetyl-CoA C-acyltransferase (EC 2.3.1.9, 2.3.1.16), encoded by NOEMGP_10645 or NOEMGP_14215 or NOEMGP_15040.
- CoA + 5-Methyl-3-oxo-4-hexenoyl-CoA <-> H+ + Acetyl-CoA + Dimethylacryloyl-CoA in the cytosol. 3-methylcrotonyl-CoA:acetyl-CoA C-acyltransferase (EC 2.3.1.9, 2.3.1.16), encoded by NOEMGP_10645 or NOEMGP_14215 or NOEMGP_15040.
- Propionate + Lactoyl-CoA <-> H+ + L-Lactate + Propionyl-CoA in the cytosol. lactoyl-CoA:propanoate CoA-transferase (EC 2.8.3.1), encoded by NOEMGP_10680.
- (S)-3-Hydroxybutyryl-CoA <-> H2O + Crotonyl-CoA in the cytosol. (S)-3-Hydroxybutanoyl-CoA hydro-lyase (EC 4.2.1.55), encoded by NOEMGP_10640 or NOEMGP_10675 or NOEMGP_14210 or NOEMGP_15035.
- (R)-3-Hydroxybutanoyl-CoA <-> H2O + Crotonyl-CoA in the cytosol. (3R)-3-Hydroxybutanoyl-CoA hydro-lyase (EC 4.2.1.55), encoded by NOEMGP_10640 or NOEMGP_10675 or NOEMGP_14210 or NOEMGP_15035.
- H2O + H+ + Crotonyl-CoA <-> 3-Hydroxybutanoyl-CoA in the cytosol. rxn03874 (EC 4.2.1.55), encoded by NOEMGP_10640 or NOEMGP_10675 or NOEMGP_14210 or NOEMGP_15035.
- H+ + NADH + Tiglyl-CoA -> NAD + 2-Methylbutyryl-CoA in the cytosol. 2-methyl-branched-chain-acyl-CoA:NAD+ 2-oxidoreductase (EC 1.3.8.5, 1.3.1.52), encoded by NOEMGP_08315 or NOEMGP_09935 or NOEMGP_10630 or NOEMGP_10690 or NOEMGP_13935.
- CoA + 3alpha,7alpha-Dihydroxy-5beta-24-oxocholestanoyl-CoA -> Propionyl-CoA + Chenodeoxyglycocholoyl-CoA in the cytosol. acetyl-CoA C-acyltransferase, putative / 3-ketoacyl-CoA thiolase, putative (EC 2.3.1.9, 2.3.1.16), encoded by NOEMGP_10645 or NOEMGP_14215 or NOEMGP_15040.
- CoA + 3-Oxostearoyl-CoA -> H+ + Acetyl-CoA + Palmitoyl-CoA in the cytosol. 3-ketoacyl-CoA thiolase (EC 2.3.1.9, 2.3.1.16), encoded by NOEMGP_10645 or NOEMGP_14215 or NOEMGP_15040.